Fructose and mannose metabolism in Zunongwangia profunda SM-A87
Subsystem of KBase model GCF_000023465.1, a genome-scale metabolic model of Zunongwangia profunda SM-A87. It holds 8 reactions and 8 genes.
The model file names no subsystems; reactions are grouped by the subsystem or pathway that their identifiers have in BiGG, VMH, KEGG or MetaCyc, so a group may be only a fragment of its pathway.

1. D-Fructose 1-phosphate D-glyceraldehyde-3-phosphate-lyase (rxn01870_c0), EC 4.1.2.13
   D-fructose-1-phosphate <=> Glycerone-phosphate + D-Glyceraldehyde  (cytosol)
   Genes: fbaA

2. L-Rhamnulose-1-phosphate lactaldehyde-lyase (rxn01621_c0), EC 4.1.2.19
   L-Rhamnulose 1-phosphate <=> Glycerone-phosphate + L-Lactaldehyde  (cytosol)
   Genes: ZPR_RS07345

3. GDP-L-fucose:NADP+ 4-oxidoreductase (3,5-epimerizing) (rxn03962_c0), EC 1.1.1.271
   NADP + GDP-L-fucose <=> NADPH + H+ + GDP-4-dehydro-D-rhamnose  (cytosol)
   Genes: ZPR_RS02610

4. D-Glucitol:NAD+ 2-oxidoreductase (rxn00634_c0), EC 1.1.1.124, 1.1.1.138, 1.1.1.14
   NAD + Sorbitol <=> NADH + H+ + D-Fructose  (cytosol)
   Genes: ZPR_RS20635

5. L-Rhamnose ketol-isomerase (rxn01761_c0), EC 5.3.1.14
   L-Rhamnose <=> L-Rhamnulose  (cytosol)
   Genes: ZPR_RS07350

6. D-Mannose 6-phosphate 1,6-phosphomutase (rxn01329_c0), EC 5.4.2.8
   D-mannose-6-phosphate <=> D-Mannose1-phosphate  (cytosol)
   Genes: glmM

7. GDP:D-mannose-1-phosphate guanylyltransferase (rxn00640_c0), EC 2.7.7.22
   GDP + D-Mannose1-phosphate <=> Phosphate + GDP-mannose  (cytosol)
   Genes: ZPR_RS02580

8. GDP-mannose 4,6-hydro-lyase (GDP-4-dehydro-6-deoxy-D-mannose-forming) (rxn00642_c0), EC 4.2.1.47
   GDP-mannose => H2O + GDP-4-dehydro-D-rhamnose  (cytosol)
   Genes: gmd